Sulfur cycle - Micromonospora cynarisoli HUAS LYJ1
KEGG pathway mcyn01320
Organism: Micromonospora cynarisoli HUAS LYJ1
Genes are placed on KEGG's reference pathway by orthology. The organism may not use every step.
Only part of this genome's gene assignments is listed here.
Class: Pathway map

## Reactions
* Sulfate => Adenylyl sulfate. ATP + Sulfate <=> Diphosphate + Adenylyl sulfate (R00529, EC 2.7.7.4). Catalysed by sulfate adenylyltransferase subunit 2: cysD (Q2K16_07360), cysD (Q2K16_25220).
